blankName (saracardoso/Metabolic_Models): Fatty acid desaturation (even-chain)
Organism: Homo sapiens
12 reactions and 6 genes.

1. MAR02281, EC 1.14.19.1
   H+ + myristoyl-CoA + NADPH + O2 -> (9E)-tetradecenoyl-CoA + 2 H2O + NADP+  (cytosol)
   Genes: SCD or SCD5 Closed in the default model.

2. MAR02282, EC 1.14.19.1
   H+ + myristoyl-CoA + NADPH + O2 -> (7Z)-tetradecenoyl-CoA + 2 H2O + NADP+  (cytosol)
   Genes: SCD or SCD5 Closed in the default model.

3. MAR02284, EC 1.14.19.1
   H+ + myristoyl-CoA + NADPH + O2 -> 5-tetradecenoyl-CoA + 2 H2O + NADP+  (cytosol)
   Genes: SCD or SCD5

4. MAR02286, EC 1.14.19.1
   H+ + NADPH + O2 + palmitoyl-CoA -> 2 H2O + NADP+ + palmitoleoyl-CoA  (cytosol)
   Genes: SCD or SCD5 Closed in the default model.

5. MAR02287, EC 1.14.19.1
   H+ + NADPH + O2 + palmitoyl-CoA -> 7-hexadecenoyl-CoA + 2 H2O + NADP+  (cytosol)
   Genes: SCD or SCD5 Closed in the default model.

6. MAR02292, EC 1.14.19.1
   H+ + NADPH + O2 + stearoyl-CoA -> (13Z)-octadecenoyl-CoA + 2 H2O + NADP+  (cytosol)
   Genes: SCD or SCD5 Closed in the default model.

7. MAR02293, EC 1.14.19.1
   H+ + NADPH + O2 + stearoyl-CoA -> cis-vaccenoyl-CoA + 2 H2O + NADP+  (cytosol)
   Genes: SCD or SCD5

8. MAR02294, EC 1.14.19.1
   H+ + NADPH + O2 + stearoyl-CoA -> 2 H2O + NADP+ + oleoyl-CoA  (cytosol)
   Genes: SCD or SCD5 or FADS6 Closed in the default model.

9. MAR02359, EC 1.14.19.-
   H+ + NADPH + O2 + oleoyl-CoA -> (6Z,9Z)-octadecadienoyl-CoA + 2 H2O + NADP+  (cytosol)
   Genes: FADS2 or FADS1 or FADS3 Closed in the default model.

10. MAR02295, EC 1.14.19.1
   H+ + NADPH + O2 + stearoyl-CoA -> (9E)-octadecenoyl-CoA + 2 H2O + NADP+  (cytosol)
   Genes: SCD or SCD5 Closed in the default model.

11. MAR02296, EC 1.14.19.1
   H+ + NADPH + O2 + stearoyl-CoA -> (7Z)-octadecenoyl-CoA + 2 H2O + NADP+  (cytosol)
   Genes: SCD or SCD5

12. MAR02365, EC 1.14.19.-
   (8Z,11Z)-eicosadienoyl-CoA + H+ + NADPH + O2 -> (5Z,8Z,11Z)-eicosatrienoyl-CoA + 2 H2O + NADP+  (cytosol)
   Genes: FADS2 or FADS1 or FADS3 Closed in the default model.